AGORA 1.03 Staphylococcus saprophyticus subsp. saprophyticus ATCC 15305: Tetrahydrobiopterin metabolism
Organism: Staphylococcus saprophyticus subsp. saprophyticus ATCC 15305
3 reactions and 3 genes.

1. 6, 7-Dihydropteridine Reductase, EC 1.5.1.34
   6,7-dihydrobiopterin + H+ + NADH → NAD+ + 5,6,7,8-tetrahydrobiopterin  (cytosol)
   Genes: g.966.peg.1651 or g.966.peg.1275

2. GTP Cyclohydrolase I, EC 3.5.4.16
   GTP + H2O → 7,8-dihydroneopterin 3-triphosphate(4-) + Formate + H+  (cytosol)
   Genes: 342451.4.peg.1805

3. NADPH:6, 7-Dihydropteridine Oxidoreductase Ec:1.5.1.34
   6,7-dihydrobiopterin + H+ + NADPH → NADP+ + 5,6,7,8-tetrahydrobiopterin  (cytosol)
   Genes: g.966.peg.1275 or g.966.peg.1651

Genes: g.966.peg.1651, g.966.peg.1275, 342451.4.peg.1805